Valine, leucine and isoleucine degradation in an organism or community that the file does not name
Subsystem of pathway_annotated_M_model (cdalldorf/coralme), a genome-scale metabolic model of an organism or community that the file does not name. It holds 10 reactions and 8 genes.
The model file names no subsystems; reactions are grouped by the subsystem or pathway that their identifiers have in BiGG, VMH, KEGG or MetaCyc, so a group may be only a fragment of its pathway.

reaction | equation | compartment | EC | gene rule | PMID
OIVD1r: 2-oxoisovalerate dehydrogenase (acylating; 4-methyl-2-oxopentaoate) | 4-Methyl-2-oxopentanoate + CoA + NAD+ -> CO2 + Isovaleryl-CoA + NADH | cytosol | 1.2.1.-, 1.2.1.25, 1.2.4.4, 1.8.1.4, 2.3.1.168 | G_PA14_35530 [NCTC13359_03590] and G_PA14_35520 [NCTC13359_03588] and G_PA14_35500 [NCTC13359_03587] and G_PA14_35490 [NCTC13359_03586] | -
OIVD2: 2-oxoisovalerate dehydrogenase (acylating; 3-methyl-2-oxobutanoate) | 3-Methyl-2-oxobutanoate + CoA + NAD+ -> CO2 + Isobutyryl-CoA + NADH | cytosol | 1.2.1.25, 1.2.4.4, 1.8.1.4, 2.3.1.168 | G_PA14_35530 [NCTC13359_03590] and G_PA14_35520 [NCTC13359_03588] and G_PA14_35500 [NCTC13359_03587] and G_PA14_35490 [NCTC13359_03586] | -
OIVD3: 2-oxoisovalerate dehydrogenase (acylating; 3-methyl-2-oxopentanoate) | (S)-3-Methyl-2-oxopentanoate + CoA + NAD+ -> 2-Methylbutanoyl-CoA + CO2 + NADH | cytosol | 1.2.1.-, 1.2.1.25, 1.2.4.4, 1.8.1.4, 2.3.1.168 | G_PA14_35530 [NCTC13359_03590] and G_PA14_35520 [NCTC13359_03588] and G_PA14_35500 [NCTC13359_03587] and G_PA14_35490 [NCTC13359_03586] | -
ACOADH1: 2-oxoisovalerate dehydrogenase (acylating; 3-methyl-2-oxopentanoate) | 2-Methylbutanoyl-CoA + FAD -> Trans-2-Methylbut-2-enoyl-CoA + FADH2 | cytosol | 1.3.99.3, 1.3.8.7 | G_PA14_52900 [NCTC13359_05138] | -
ECOAH9ir: 2 Methylprop 2 enoyl CoA  2 Methylbut 2 enoyl CoA | Trans-2-Methylbut-2-enoyl-CoA + H2O <-> (S)-3-Hydroxy-2-methylbutyryl-CoA | cytosol | 4.2.1.17 | - | -
HACD9: 3 hydroxyacyl CoA dehydrogenase  2 Methylacetoacetyl CoA | (S)-3-Hydroxy-2-methylbutyryl-CoA + NAD+ <-> 2-Methyl-3-acetoacetyl-CoA + H+ + NADH | cytosol | 1.1.1.178, 1.1.1.35 | - | -
MACCOAT: 2-Methylacetyl-CoA thiolase | 2-Methyl-3-acetoacetyl-CoA + CoA -> Acetyl-CoA + Propanoyl-CoA | cytosol | 2.3.1.16, 2.3.1.9 | - | -
MCCC: Methylcrotonoyl-CoA carboxylase | 3-Methylbut-2-enoyl-CoA + ATP + Bicarbonate -> 3-Methylglutaconyl-CoA + ADP + H+ + Phosphate | cytosol | 6.4.1.4 | G_PA14_38460 [NCTC13359_03855] and G_PA14_38480 [NCTC13359_03857] | -
MGCH: Methylglutaconyl-CoA hydratase | 3-Methylglutaconyl-CoA + H2O -> Hydroxymethylglutaryl CoA | cytosol | 4.2.1.18 | G_PA14_38470 [NCTC13359_03856] | -
ECOAH12: 3-hydroxyacyl-CoA dehydratase (3-hydroxyisobutyryl-CoA) (mitochondria) | 2-Methylprop-2-enoyl-CoA + H2O -> (S)-3-Hydroxyisobutyryl-CoA | cytosol | 4.2.1.17 | - | -

Genes: G_PA14_35530, G_PA14_35520, G_PA14_35500, G_PA14_35490, G_PA14_38470, G_PA14_52900, G_PA14_38460, G_PA14_38480